Pathway: Biosynthesis of cofactors - Microbacterium aurantiacum
KEGG pathway mcw01240
Organism: Microbacterium aurantiacum (Prokaryotes > Bacteria > Actinomycetota > Microbacterium)
Derived from the reference map by orthology, which does not show that the pathway is active here.
Only part of this genome's gene assignments is listed here.
Class: Pathway map

[Pyrimidine ribonucleotide biosynthesis, UMP => UDP/UTP,CDP/CTP (module M00052, complete in this genome)]
1) UMP <=> UDP. ATP + UMP <=> ADP + UDP (R00158, EC 2.7.4.22). Catalysed by uridylate kinase: A8L33_11315.
2) UDP <=> UTP. ATP + UDP <=> ADP + UTP (R00156, EC 2.7.4.6). Catalysed by nucleoside-diphosphate kinase: A8L33_11005.
3) UTP => CTP. ATP + UTP + Ammonia <=> ADP + Orthophosphate + CTP (R00571, EC 6.3.4.2). Catalysed by CTP synthase: A8L33_08755. Alternatively: ATP + UTP + L-Glutamine + H2O <=> ADP + Orthophosphate + CTP + L-Glutamate (R00573, EC 6.3.4.2). Catalysed by CTP synthase: A8L33_08755.
4) CTP <=> CDP. ATP + CDP <=> ADP + CTP (R00570, EC 2.7.4.6). Catalysed by nucleoside-diphosphate kinase: A8L33_11005.

[NAD biosynthesis, aspartate => quinolinate => NAD (module M00115, complete in this genome)]
1) L-Aspartate => Iminoaspartate. L-Aspartate + Oxygen <=> Iminoaspartate + Hydrogen peroxide (R00481, EC 1.4.3.16). Catalysed by L-aspartate oxidase: A8L33_12240.
2) Iminoaspartate => Quinolinate. Quinolinate + 2 H2O + Orthophosphate <=> Iminoaspartate + Glycerone phosphate (R04292, EC 2.5.1.72). Catalysed by quinolinate synthase: A8L33_12235.
3) Quinolinate => Nicotinate D-ribonucleotide. Nicotinate D-ribonucleotide + Diphosphate + CO2 <=> Quinolinate + 5-Phospho-alpha-D-ribose 1-diphosphate (R03348, EC 2.4.2.19). Catalysed by nicotinate-nucleotide pyrophosphorylase (carboxylating): A8L33_12245.
4) Nicotinate D-ribonucleotide => Deamino-NAD+. ATP + Nicotinate D-ribonucleotide <=> Diphosphate + Deamino-NAD+ (R03005, EC 2.7.7.18). Catalysed by nicotinate-nucleotide adenylyltransferase: A8L33_10955.
5) Deamino-NAD+ => NAD+. ATP + Deamino-NAD+ + L-Glutamine + H2O <=> AMP + Diphosphate + NAD+ + L-Glutamate (R00257, EC 6.3.5.1). Catalysed by NAD+ synthase (glutamine-hydrolysing): A8L33_00730.

[Coenzyme A biosynthesis, pantothenate => CoA (module M00120, complete in this genome)]
1) Pantothenate => D-4'-Phosphopantothenate. ATP + Pantothenate <=> ADP + D-4'-Phosphopantothenate (R03018, EC 2.7.1.33). Catalysed by type I pantothenate kinase: A8L33_06495.
2) D-4'-Phosphopantothenate => (R)-4'-Phosphopantothenoyl-L-cysteine. CTP + D-4'-Phosphopantothenate + L-Cysteine <=> CMP + Diphosphate + (R)-4'-Phosphopantothenoyl-L-cysteine (R04231, EC 6.3.2.5). Catalysed by phosphopantothenoylcysteine decarboxylase / phosphopantothenate---cysteine ligase: A8L33_08280.
3) (R)-4'-Phosphopantothenoyl-L-cysteine => Pantetheine 4'-phosphate. (R)-4'-Phosphopantothenoyl-L-cysteine <=> Pantetheine 4'-phosphate + CO2 (R03269, EC 4.1.1.36). Catalysed by phosphopantothenoylcysteine decarboxylase / phosphopantothenate---cysteine ligase: A8L33_08280.
4) Pantetheine 4'-phosphate => Dephospho-CoA. ATP + Pantetheine 4'-phosphate <=> Diphosphate + Dephospho-CoA (R03035, EC 2.7.7.3). Catalysed by pantetheine-phosphate adenylyltransferase: A8L33_11470.
5) Dephospho-CoA => CoA. ATP + Dephospho-CoA <=> ADP + CoA (R00130, EC 2.7.1.24). Catalysed by dephospho-CoA kinase: A8L33_09415.

[Adenine ribonucleotide biosynthesis, IMP => ADP,ATP (module M00049, complete in this genome)]
1) IMP => N6-(1,2-Dicarboxyethyl)-AMP. GTP + IMP + L-Aspartate <=> GDP + Orthophosphate + N6-(1,2-Dicarboxyethyl)-AMP (R01135, EC 6.3.4.4). Catalysed by adenylosuccinate synthase: A8L33_04160.
2) N6-(1,2-Dicarboxyethyl)-AMP => AMP. N6-(1,2-Dicarboxyethyl)-AMP <=> Fumarate + AMP (R01083, EC 4.3.2.2). Catalysed by adenylosuccinate lyase: A8L33_03095.
3) AMP => ADP. ATP + AMP <=> 2 ADP (R00127, EC 2.7.4.3). Catalysed by adenylate kinase: A8L33_05940.
4) ADP => ATP. ATP + NDP <=> ADP + Nucleoside triphosphate (R00331, EC 2.7.4.6). Catalysed by nucleoside-diphosphate kinase: A8L33_11005.

[Lipoic acid biosynthesis, plants and bacteria, octanoyl-ACP => dihydrolipoyl-E2/H (module M00881, complete in this genome)]
1) Octanoyl-[acp] => [Lipoyl-carrier protein E2]-N6-octanoyl-L-lysine. Octanoyl-[acp] + Lipoyl-carrier protein E2 <=> [Lipoyl-carrier protein E2]-N6-octanoyl-L-lysine + Acyl-carrier protein (R12427, EC 2.3.1.181). Catalysed by lipoyl(octanoyl) transferase: A8L33_11420.
2) [Lipoyl-carrier protein E2]-N6-octanoyl-L-lysine => Enzyme N6-(dihydrolipoyl)lysine. [Lipoyl-carrier protein E2]-N6-octanoyl-L-lysine + [Fe-S] cluster scaffold protein carrying a [4Fe-4S]2+ cluster + 2 S-Adenosyl-L-methionine + 2 Reduced [2Fe-2S] ferredoxin + 8 H+ <=> Enzyme N6-(dihydrolipoyl)lysine + [Fe-S] cluster scaffold protein + 2 Hydrogen sulfide + 4 Fe2+ + 2 L-Methionine + 2 5'-Deoxyadenosine + 2 Oxidized [2Fe-2S] ferredoxin (R12423, EC 2.8.1.8). Catalysed by lipoyl synthase: A8L33_11425.
3) From the substrate of step 1: Octanoyl-[acp] => [Glycine cleavage system H]-N6-octanoyl-L-lysine. Octanoyl-[acp] + Glycine cleavage system H <=> [Glycine cleavage system H]-N6-octanoyl-L-lysine + Acyl-carrier protein (R12428, EC 2.3.1.181). Catalysed by lipoyl(octanoyl) transferase: A8L33_11420.
4) [Glycine cleavage system H]-N6-octanoyl-L-lysine => Dihydrolipoylprotein. [Glycine cleavage system H]-N6-octanoyl-L-lysine + [Fe-S] cluster scaffold protein carrying a [4Fe-4S]2+ cluster + 2 S-Adenosyl-L-methionine + 2 Reduced [2Fe-2S] ferredoxin + 8 H+ <=> Dihydrolipoylprotein + [Fe-S] cluster scaffold protein + 2 Hydrogen sulfide + 4 Fe2+ + 2 L-Methionine + 2 5'-Deoxyadenosine + 2 Oxidized [2Fe-2S] ferredoxin (R12424, EC 2.8.1.8). Catalysed by lipoyl synthase: A8L33_11425.

[Riboflavin biosynthesis, plants and bacteria, GTP => riboflavin/FMN/FAD (module M00125, partly present)]
1) GTP => 2,5-Diamino-6-(5-phospho-D-ribosylamino)pyrimidin-4(3H)-one. GTP + 4 H2O <=> Formate + 2,5-Diamino-6-(5-phospho-D-ribosylamino)pyrimidin-4(3H)-one + 2 Orthophosphate (R00425, EC 3.5.4.25). Catalysed by GTP cyclohydrolase II: A8L33_01360; 3,4-dihydroxy 2-butanone 4-phosphate synthase / GTP cyclohydrolase II: A8L33_07110.
2) 2,5-Diamino-6-(5-phospho-D-ribosylamino)pyrimidin-4(3H)-one => 5-Amino-6-(5'-phosphoribosylamino)uracil. 2,5-Diamino-6-(5-phospho-D-ribosylamino)pyrimidin-4(3H)-one + H2O <=> 5-Amino-6-(5'-phosphoribosylamino)uracil + Ammonia (R03459, EC 3.5.4.26). Catalysed by diaminohydroxyphosphoribosylaminopyrimidine deaminase / 5-amino-6-(5-phosphoribosylamino)uracil reductase: A8L33_07120.
3) 5-Amino-6-(5'-phosphoribosylamino)uracil => 5-Amino-6-(5'-phospho-D-ribitylamino)uracil. 5-Amino-6-(5'-phospho-D-ribitylamino)uracil + NADP+ <=> 5-Amino-6-(5'-phosphoribosylamino)uracil + NADPH + H+ (R03458, EC 1.1.1.193). Catalysed by diaminohydroxyphosphoribosylaminopyrimidine deaminase / 5-amino-6-(5-phosphoribosylamino)uracil reductase: A8L33_07120.
4) 5-Amino-6-(5'-phospho-D-ribitylamino)uracil => 5-Amino-6-(1-D-ribitylamino)uracil. Reaction R07280.
5) New starting compound: D-Ribulose 5-phosphate => L-3,4-Dihydroxybutan-2-one 4-phosphate. D-Ribulose 5-phosphate <=> L-3,4-Dihydroxybutan-2-one 4-phosphate + Formate (R07281, EC 4.1.99.12). Catalysed by 3,4-dihydroxy 2-butanone 4-phosphate synthase / GTP cyclohydrolase II: A8L33_07110.
6) 5-Amino-6-(1-D-ribitylamino)uracil + L-3,4-Dihydroxybutan-2-one 4-phosphate => 6,7-Dimethyl-8-(D-ribityl)lumazine. 5-Amino-6-(1-D-ribitylamino)uracil + L-3,4-Dihydroxybutan-2-one 4-phosphate <=> 6,7-Dimethyl-8-(D-ribityl)lumazine + 2 H2O + Orthophosphate (R04457, EC 2.5.1.78). Catalysed by 6,7-dimethyl-8-ribityllumazine synthase: A8L33_07105.
7) 6,7-Dimethyl-8-(D-ribityl)lumazine => Riboflavin. 2 6,7-Dimethyl-8-(D-ribityl)lumazine <=> Riboflavin + 5-Amino-6-(1-D-ribitylamino)uracil (R00066, EC 2.5.1.9). Catalysed by riboflavin synthase: A8L33_07115.
8) Riboflavin => FMN. ATP + Riboflavin <=> ADP + FMN (R00549, EC 2.7.1.26). Catalysed by riboflavin kinase / FMN adenylyltransferase: A8L33_08265.
9) FMN => FAD. ATP + FMN <=> Diphosphate + FAD (R00161, EC 2.7.7.2). Catalysed by riboflavin kinase / FMN adenylyltransferase: A8L33_08265.

[Heme biosynthesis, plants and bacteria, glutamate => heme (module M00121, partly present)]
1) L-Glutamate => L-Glutamyl-tRNA(Glu). tRNA(Glu) + L-Glutamate + ATP <=> L-Glutamyl-tRNA(Glu) + Diphosphate + AMP (R05578, EC 6.1.1.17). Catalysed by glutamyl-tRNA synthetase: A8L33_11575.
2) L-Glutamyl-tRNA(Glu) => (S)-4-Amino-5-oxopentanoate. Reaction R04109.
3) (S)-4-Amino-5-oxopentanoate => 5-Aminolevulinate. 5-Aminolevulinate <=> (S)-4-Amino-5-oxopentanoate (R02272, EC 5.4.3.8). Catalysed by glutamate-1-semialdehyde 2,1-aminomutase: A8L33_13070.
4) 5-Aminolevulinate => Porphobilinogen. 2 5-Aminolevulinate <=> Porphobilinogen + 2 H2O (R00036, EC 4.2.1.24). Catalysed by porphobilinogen synthase: A8L33_13065.
5) Porphobilinogen => Hydroxymethylbilane. 4 Porphobilinogen + H2O <=> Hydroxymethylbilane + 4 Ammonia (R00084, EC 2.5.1.61). Catalysed by hydroxymethylbilane synthase: A8L33_13060.
6) Hydroxymethylbilane => Uroporphyrinogen III. Hydroxymethylbilane <=> Uroporphyrinogen III + H2O (R03165, EC 4.2.1.75). Catalysed by uroporphyrinogen-III synthase: A8L33_02360.
7) Uroporphyrinogen III => Coproporphyrinogen III. Uroporphyrinogen III <=> Coproporphyrinogen III + 4 CO2 (R03197, EC 4.1.1.37). Catalysed by uroporphyrinogen decarboxylase: A8L33_13045.
8) Coproporphyrinogen III => Protoporphyrinogen IX. Reaction R03220 or R06895.
9) Protoporphyrinogen IX => Protoporphyrin. Protoporphyrinogen IX + 3 Oxygen <=> Protoporphyrin + 3 Hydrogen peroxide (R03222, EC 1.3.3.4). Catalysed by protoporphyrinogen/coproporphyrinogen III oxidase: A8L33_02380, A8L33_13050.
10) Protoporphyrin => Heme. Protoporphyrin + Fe2+ <=> Heme + 2 H+ (R00310, EC 4.98.1.1). Catalysed by protoporphyrin/coproporphyrin ferrochelatase: A8L33_11110.

[Menaquinone biosynthesis, chorismate (+ polyprenyl-PP) => menaquinol (module M00116, partly present)]
1) Chorismate <=> Isochorismate (R01717, EC 5.4.4.2). Catalysed by menaquinone-specific isochorismate synthase: A8L33_00425.
2) Isochorismate => 2-Succinyl-5-enolpyruvyl-6-hydroxy-3-cyclohexene-1-carboxylate. Isochorismate + 2-Oxoglutarate <=> 2-Succinyl-5-enolpyruvyl-6-hydroxy-3-cyclohexene-1-carboxylate + CO2 (R08165, EC 2.2.1.9). Catalysed by 2-succinyl-5-enolpyruvyl-6-hydroxy-3-cyclohexene-1-carboxylate synthase: A8L33_00455.
3) 2-Succinyl-5-enolpyruvyl-6-hydroxy-3-cyclohexene-1-carboxylate => (1R,6R)-6-Hydroxy-2-succinylcyclohexa-2,4-diene-1-carboxylate. Reaction R08166.
4) (1R,6R)-6-Hydroxy-2-succinylcyclohexa-2,4-diene-1-carboxylate => 2-Succinylbenzoate. 2-Succinylbenzoate + H2O <=> (1R,6R)-6-Hydroxy-2-succinylcyclohexa-2,4-diene-1-carboxylate (R04031, EC 4.2.1.113). Catalysed by o-succinylbenzoate synthase: A8L33_00525, A8L33_02530.
5) 2-Succinylbenzoate => 2-Succinylbenzoyl-CoA. ATP + 2-Succinylbenzoate + CoA <=> AMP + Diphosphate + 2-Succinylbenzoyl-CoA (R04030, EC 6.2.1.26). Catalysed by o-succinylbenzoate---CoA ligase: A8L33_00475.
6) 2-Succinylbenzoyl-CoA => 1,4-Dihydroxy-2-naphthoyl-CoA. 2-Succinylbenzoyl-CoA <=> 1,4-Dihydroxy-2-naphthoyl-CoA + H2O (R07263, EC 4.1.3.36). Catalysed by naphthoate synthase: A8L33_00480.
7) 1,4-Dihydroxy-2-naphthoyl-CoA => 1,4-Dihydroxy-2-naphthoate. Reaction R07262.
8) 1,4-Dihydroxy-2-naphthoate + all-trans-Polyprenyl diphosphate => Demethylmenaquinol. all-trans-Polyprenyl diphosphate + 1,4-Dihydroxy-2-naphthoate <=> Demethylmenaquinol + Diphosphate + CO2 (R10757, EC 2.5.1.74). Catalysed by 1,4-dihydroxy-2-naphthoate polyprenyltransferase: A8L33_00470.
9) Demethylmenaquinol => Menaquinol. Demethylmenaquinol + S-Adenosyl-L-methionine <=> Menaquinol + S-Adenosyl-L-homocysteine (R09736, EC 2.1.1.163). Catalysed by demethylmenaquinone methyltransferase / 2-methoxy-6-polyprenyl-1,4-benzoquinol methylase: A8L33_00415.

[Tetrahydrofolate biosynthesis, mediated by ribA and trpF, GTP => THF (module M00840, partly present)]
1) GTP => 2,5-Diamino-6-(5-phospho-D-ribosylamino)pyrimidin-4(3H)-one. Reaction R00425 (A8L33_01360, A8L33_07110), as in step 1 of module M00125.
2) 2,5-Diamino-6-(5-phospho-D-ribosylamino)pyrimidin-4(3H)-one => Dihydroneopterin phosphate. Reaction R11072.
3) Dihydroneopterin phosphate => 7,8-Dihydroneopterin. Reaction R04621.
4) 7,8-Dihydroneopterin => 6-(Hydroxymethyl)-7,8-dihydropterin. 7,8-Dihydroneopterin <=> Glycolaldehyde + 6-(Hydroxymethyl)-7,8-dihydropterin (R03504, EC 4.1.2.25). Catalysed by 7,8-dihydroneopterin aldolase/epimerase/oxygenase: A8L33_04855.
5) 6-(Hydroxymethyl)-7,8-dihydropterin => 6-Hydroxymethyl-7,8-dihydropterin diphosphate. ATP + 6-(Hydroxymethyl)-7,8-dihydropterin <=> AMP + 6-Hydroxymethyl-7,8-dihydropterin diphosphate (R03503, EC 2.7.6.3). Catalysed by 2-amino-4-hydroxy-6-hydroxymethyldihydropteridine diphosphokinase: A8L33_04860.
6) From the product of step 4: 6-(Hydroxymethyl)-7,8-dihydropterin => Dihydropteroate. 6-(Hydroxymethyl)-7,8-dihydropterin + 4-Aminobenzoate <=> Dihydropteroate + H2O (R03066, EC 2.5.1.15). Catalysed by dihydropteroate synthase: A8L33_04850.
7) From the product of step 5: 6-Hydroxymethyl-7,8-dihydropterin diphosphate => Dihydropteroate. 6-Hydroxymethyl-7,8-dihydropterin diphosphate + 4-Aminobenzoate <=> Diphosphate + Dihydropteroate (R03067, EC 2.5.1.15). Catalysed by dihydropteroate synthase: A8L33_04850.
8) Dihydropteroate => Dihydrofolate. ATP + Dihydropteroate + L-Glutamate <=> ADP + Orthophosphate + Dihydrofolate (R02237, EC 6.3.2.12, 6.3.2.17). Catalysed by dihydrofolate synthase / folylpolyglutamate synthase: A8L33_11015.
9) Dihydrofolate <=> Tetrahydrofolate. Tetrahydrofolate + NAD+ <=> Dihydrofolate + NADH + H+ (R00936, EC 1.5.1.3). Catalysed by dihydrofolate reductase: A8L33_08475. Alternatively: Tetrahydrofolate + NADP+ <=> Dihydrofolate + NADPH + H+ (R00939, EC 1.5.1.3). Catalysed by dihydrofolate reductase: A8L33_08475.

[Heme biosynthesis, bacteria, glutamyl-tRNA => coproporphyrin III => heme (module M00926, partly present)]
1) L-Glutamyl-tRNA(Glu) => (S)-4-Amino-5-oxopentanoate. Reaction R04109.
2) (S)-4-Amino-5-oxopentanoate => 5-Aminolevulinate. Reaction R02272 (A8L33_13070), as in step 3 of module M00121.
3) 5-Aminolevulinate => Porphobilinogen. Reaction R00036 (A8L33_13065), as in step 4 of module M00121.
4) Porphobilinogen => Hydroxymethylbilane. Reaction R00084 (A8L33_13060), as in step 5 of module M00121.
5) Hydroxymethylbilane => Uroporphyrinogen III. Reaction R03165 (A8L33_02360), as in step 6 of module M00121.
6) Uroporphyrinogen III => Coproporphyrinogen III. Reaction R03197 (A8L33_13045), as in step 7 of module M00121.
7) Coproporphyrinogen III => Coproporphyrin III. Coproporphyrinogen III + 3 Oxygen <=> Coproporphyrin III + 3 Hydrogen peroxide (R04178, EC 1.3.3.15). Catalysed by protoporphyrinogen/coproporphyrinogen III oxidase: A8L33_02380, A8L33_13050.
8) Coproporphyrin III => Fe-coproporphyrin III. Fe-coproporphyrin III + 2 H+ <=> Coproporphyrin III + Fe2+ (R11329, EC 4.99.1.9). Catalysed by protoporphyrin/coproporphyrin ferrochelatase: A8L33_11110.
9) Fe-coproporphyrin III => Heme. Reaction R11522.

[De novo pyrimidine biosynthesis, glutamine (+ PRPP) => UMP (module M00051, partly present)]
1) L-Glutamine => Carbamoyl phosphate. 2 ATP + L-Glutamine + HCO3- + H2O <=> 2 ADP + Orthophosphate + L-Glutamate + Carbamoyl phosphate (R00575, EC 6.3.5.5). Catalysed by carbamoyl-phosphate synthase large subunit: A8L33_10095; carbamoyl-phosphate synthase small subunit: A8L33_10090.
2) Carbamoyl phosphate => N-Carbamoyl-L-aspartate. Carbamoyl phosphate + L-Aspartate <=> Orthophosphate + N-Carbamoyl-L-aspartate (R01397, EC 2.1.3.2). Catalysed by aspartate carbamoyltransferase catalytic subunit: A8L33_10075.
3) N-Carbamoyl-L-aspartate => (S)-Dihydroorotate. (S)-Dihydroorotate + H2O <=> N-Carbamoyl-L-aspartate (R01993, EC 3.5.2.3). Catalysed by dihydroorotase: A8L33_10080.
4) (S)-Dihydroorotate => Orotate. (S)-Dihydroorotate + Quinone <=> Orotate + Hydroquinone (R01868, EC 1.3.5.2). Catalysed by dihydroorotate dehydrogenase: A8L33_09255.
5) Orotate + 5-Phospho-alpha-D-ribose 1-diphosphate => Orotidine 5'-phosphate. Orotidine 5'-phosphate + Diphosphate <=> Orotate + 5-Phospho-alpha-D-ribose 1-diphosphate (R01870, EC 2.4.2.10). Catalysed by orotate phosphoribosyltransferase: A8L33_02745.
6) Orotidine 5'-phosphate => UMP. Orotidine 5'-phosphate <=> UMP + CO2 (R00965, EC 4.1.1.23). Catalysed by orotidine-5'-phosphate decarboxylase: A8L33_10100.

[NAD biosynthesis, tryptophan => quinolinate => NAD (module M00912, partly present)]
1) L-Tryptophan => L-Formylkynurenine. L-Tryptophan + Oxygen <=> L-Formylkynurenine (R00678, EC 1.13.11.11). Catalysed by tryptophan 2,3-dioxygenase: A8L33_04760.
2) L-Formylkynurenine => L-Kynurenine. Reaction R01959.
3) L-Kynurenine => 3-Hydroxy-L-kynurenine. Reaction R01960.
4) 3-Hydroxy-L-kynurenine => 3-Hydroxyanthranilate. 3-Hydroxy-L-kynurenine + H2O <=> 3-Hydroxyanthranilate + L-Alanine (R02668, EC 3.7.1.3). Catalysed by kynureninase: A8L33_04745.
5) 3-Hydroxyanthranilate => 2-Amino-3-carboxymuconate semialdehyde. Reaction R02665.
6) 2-Amino-3-carboxymuconate semialdehyde => Quinolinate. Quinolinate + H2O <=> 2-Amino-3-carboxymuconate semialdehyde (R04293). Non-enzymatic.
7) Quinolinate => Nicotinate D-ribonucleotide. Reaction R03348 (A8L33_12245), as in step 3 of module M00115.
8) Nicotinate D-ribonucleotide => Deamino-NAD+. Reaction R03005 (A8L33_10955), as in step 4 of module M00115.
9) Deamino-NAD+ => NAD+. Reaction R00257 (A8L33_00730), as in step 5 of module M00115.

[F420 biosynthesis, archaea (module M00378, partly present)]
1) 5-Amino-6-(1-D-ribitylamino)uracil => 5-Amino-5-(4-hydroxybenzyl)-6-(D-ribitylimino)-5,6-dihydrouracil. Reaction R12161.
2) 5-Amino-5-(4-hydroxybenzyl)-6-(D-ribitylimino)-5,6-dihydrouracil => 7,8-Didemethyl-8-hydroxy-5-deazariboflavin. Reaction R12162.
3) New starting compound: (2S)-2-Phospholactate => (2S)-Lactyl-2-diphospho-5'-guanosine. (2S)-2-Phospholactate + GTP <=> (2S)-Lactyl-2-diphospho-5'-guanosine + Diphosphate (R09397, EC 2.7.7.68). Catalysed by 2-phospho-L-lactate/phosphoenolpyruvate guanylyltransferase: A8L33_02345.
4) (2S)-Lactyl-2-diphospho-5'-guanosine + 7,8-Didemethyl-8-hydroxy-5-deazariboflavin => Coenzyme F420-0. 7,8-Didemethyl-8-hydroxy-5-deazariboflavin + (2S)-Lactyl-2-diphospho-5'-guanosine <=> Coenzyme F420-0 + GMP (R09398, EC 2.7.8.28). Catalysed by LPPG:FO 2-phospho-L-lactate transferase: A8L33_02355.
5) Coenzyme F420-0 => Coenzyme F420-1. Coenzyme F420-0 + GTP + L-Glutamate <=> Coenzyme F420-1 + GDP + Orthophosphate (R09399, EC 6.3.2.31). Catalysed by coenzyme F420-0:L-glutamate ligase / coenzyme F420-1:gamma-L-glutamate ligase: A8L33_02080.
6) Coenzyme F420-1 => Coenzyme F420. Coenzyme F420-1 + GTP + L-Glutamate <=> Coenzyme F420 + GDP + Orthophosphate (R09400, EC 6.3.2.34). Catalysed by coenzyme F420-0:L-glutamate ligase / coenzyme F420-1:gamma-L-glutamate ligase: A8L33_02080.

[Molybdenum cofactor biosynthesis, GTP => molybdenum cofactor (module M00880, partly present)]
1) GTP => (8S)-3',8-Cyclo-7,8-dihydroguanosine 5'-triphosphate. GTP + S-Adenosyl-L-methionine + Reduced acceptor <=> (8S)-3',8-Cyclo-7,8-dihydroguanosine 5'-triphosphate + 5'-Deoxyadenosine + L-Methionine + Acceptor (R09394, EC 4.1.99.22). Catalysed by GTP 3',8-cyclase: A8L33_14700.
2) (8S)-3',8-Cyclo-7,8-dihydroguanosine 5'-triphosphate => Precursor Z. (8S)-3',8-Cyclo-7,8-dihydroguanosine 5'-triphosphate + H2O <=> Precursor Z + Diphosphate (R11372, EC 4.6.1.17). Catalysed by cyclic pyranopterin monophosphate synthase: A8L33_14760.
3) Precursor Z => Molybdopterin. Precursor Z + 2 Thiocarboxy-[sulfur-carrier protein] <=> Molybdopterin + 2 Sulfur-carrier protein (R09395, EC 2.8.1.12). Catalysed by molybdopterin synthase catalytic subunit: A8L33_14780.
4) Molybdopterin => Adenylated molybdopterin. Reaction R09726.
5) Adenylated molybdopterin => Molybdoenzyme molybdenum cofactor. Adenylated molybdopterin + Molybdate <=> Molybdoenzyme molybdenum cofactor + AMP + H2O (R09735, EC 2.10.1.1). Catalysed by molybdopterin molybdotransferase: A8L33_14755.

[C1-unit interconversion, prokaryotes (module M00140, partly present)]
1) Tetrahydrofolate => 5,10-Methylenetetrahydrofolate. 5,10-Methylenetetrahydrofolate + Glycine + H2O <=> Tetrahydrofolate + L-Serine (R00945, EC 2.1.2.1). Catalysed by glycine hydroxymethyltransferase: A8L33_06950.
2) 5,10-Methylenetetrahydrofolate <=> 5,10-Methenyltetrahydrofolate. 5,10-Methylenetetrahydrofolate + NADP+ <=> 5,10-Methenyltetrahydrofolate + NADPH (R01220, EC 1.5.1.5). Catalysed by methylenetetrahydrofolate dehydrogenase (NADP+) / methenyltetrahydrofolate cyclohydrolase: A8L33_06955.
3) 5,10-Methenyltetrahydrofolate <=> 10-Formyltetrahydrofolate. 5,10-Methenyltetrahydrofolate + H2O <=> 10-Formyltetrahydrofolate + H+ (R01655, EC 3.5.4.9). Catalysed by methylenetetrahydrofolate dehydrogenase (NADP+) / methenyltetrahydrofolate cyclohydrolase: A8L33_06955.
4) 10-Formyltetrahydrofolate => Tetrahydrofolate. Reaction R00943.

[Pantothenate biosynthesis, valine/L-aspartate => pantothenate (module M00119, partly present)]
1) L-Valine <=> 3-Methyl-2-oxobutanoic acid. L-Valine + 2-Oxoglutarate <=> 3-Methyl-2-oxobutanoic acid + L-Glutamate (R01214, EC 2.6.1.42). Catalysed by branched-chain amino acid aminotransferase: A8L33_11590.
2) 3-Methyl-2-oxobutanoic acid => 2-Dehydropantoate. 5,10-Methylenetetrahydrofolate + 3-Methyl-2-oxobutanoic acid + H2O <=> Tetrahydrofolate + 2-Dehydropantoate (R01226, EC 2.1.2.11). Catalysed by 3-methyl-2-oxobutanoate hydroxymethyltransferase: A8L33_00945.
3) 2-Dehydropantoate => (R)-Pantoate. Reaction R02472.
4) New starting compound: L-Aspartate => beta-Alanine. Reaction R00489.
5) (R)-Pantoate + beta-Alanine => Pantothenate. ATP + (R)-Pantoate + beta-Alanine <=> AMP + Diphosphate + Pantothenate (R02473, EC 6.3.2.1). Catalysed by pantoate--beta-alanine ligase: A8L33_00935.

[Thiamine biosynthesis, archaea, AIR (+ NAD+) => TMP/TPP (module M00896, partly present)]
1) Glycine + NAD+ => ADP-5-ethyl-4-methylthiazole-2-carboxylate. Reaction R12026.
2) ADP-5-ethyl-4-methylthiazole-2-carboxylate => 2-(2-Carboxy-4-methylthiazol-5-yl)ethyl phosphate. Reaction R10711.
3) New starting compound: Aminoimidazole ribotide => 4-Amino-2-methyl-5-(phosphooxymethyl)pyrimidine. Reaction R03472.
4) 4-Amino-2-methyl-5-(phosphooxymethyl)pyrimidine => 4-Amino-5-hydroxymethyl-2-methylpyrimidine diphosphate. ATP + 4-Amino-2-methyl-5-(phosphooxymethyl)pyrimidine <=> ADP + 4-Amino-5-hydroxymethyl-2-methylpyrimidine diphosphate (R04509, EC 2.7.4.7). Catalysed by hydroxymethylpyrimidine/phosphomethylpyrimidine kinase: A8L33_06425.
5) 4-Amino-5-hydroxymethyl-2-methylpyrimidine diphosphate + 2-(2-Carboxy-4-methylthiazol-5-yl)ethyl phosphate => Thiamin monophosphate. 4-Amino-5-hydroxymethyl-2-methylpyrimidine diphosphate + 2-(2-Carboxy-4-methylthiazol-5-yl)ethyl phosphate <=> Thiamin monophosphate + Diphosphate + CO2 (R10712, EC 2.5.1.3). Catalysed by thiamine-phosphate pyrophosphorylase: A8L33_06420.
6) Thiamin monophosphate => Thiamin diphosphate. ATP + Thiamin monophosphate <=> ADP + Thiamin diphosphate (R00617, EC 2.7.4.16). Catalysed by thiamine-monophosphate kinase: A8L33_11490.

[Further reactions]
- Malonyl-[acp] methyl ester => 3-Ketoglutaryl-[acp] methyl ester. Malonyl-[acp] methyl ester + Malonyl-[acyl-carrier protein] <=> 3-Ketoglutaryl-[acp] methyl ester + CO2 + Acyl-carrier protein (R10115, EC 2.3.1.179). Catalysed by 3-oxoacyl-[acyl-carrier-protein] synthase II: A8L33_10670.
- 3-Ketoglutaryl-[acp] methyl ester => 3-Hydroxyglutaryl-[acp] methyl ester. 3-Ketoglutaryl-[acp] methyl ester + NADPH + H+ <=> 3-Hydroxyglutaryl-[acp] methyl ester + NADP+ (R10116, EC 1.1.1.100). Catalysed by 3-oxoacyl-[acyl-carrier protein] reductase: A8L33_03175, A8L33_09605.
- Glutaryl-[acp] methyl ester => 3-Ketopimeloyl-[acp] methyl ester. Glutaryl-[acp] methyl ester + Malonyl-[acyl-carrier protein] <=> 3-Ketopimeloyl-[acp] methyl ester + CO2 + Acyl-carrier protein (R10119, EC 2.3.1.179). Catalysed by 3-oxoacyl-[acyl-carrier-protein] synthase II: A8L33_10670.
- 3-Ketopimeloyl-[acp] methyl ester => 3-Hydroxypimeloyl-[acp] methyl ester. 3-Ketopimeloyl-[acp] methyl ester + NADPH + H+ <=> 3-Hydroxypimeloyl-[acp] methyl ester + NADP+ (R10120, EC 1.1.1.100). Catalysed by 3-oxoacyl-[acyl-carrier protein] reductase: A8L33_03175, A8L33_09605.
- 2-Methoxy-6-all-trans-polyprenyl-1,4-benzoquinol => 5-Methoxy-2-methyl-3-(all-trans-polyprenyl)benzene-1,4-diol. S-Adenosyl-L-methionine + 2-Methoxy-6-all-trans-polyprenyl-1,4-benzoquinol <=> S-Adenosyl-L-homocysteine + 5-Methoxy-2-methyl-3-(all-trans-polyprenyl)benzene-1,4-diol (R09737, EC 2.1.1.201). Catalysed by demethylmenaquinone methyltransferase / 2-methoxy-6-polyprenyl-1,4-benzoquinol methylase: A8L33_00415.
- D-Fructose 6-phosphate => D-Mannose 6-phosphate. D-Mannose 6-phosphate <=> D-Fructose 6-phosphate (R00772, EC 5.3.1.8). Catalysed by mannose-6-phosphate isomerase: A8L33_05010, A8L33_07500.
- D-Glucose 1-phosphate => UDP-glucose. UTP + D-Glucose 1-phosphate <=> Diphosphate + UDP-glucose (R00289, EC 2.7.7.9). Catalysed by UTP--glucose-1-phosphate uridylyltransferase: A8L33_13105.
- UDP-glucose => UDP-glucuronate. UDP-glucose + H2O + 2 NAD+ <=> UDP-glucuronate + 2 NADH + 2 H+ (R00286, EC 1.1.1.22). Catalysed by UDPglucose 6-dehydrogenase: A8L33_06045.
- 2-Oxo-3-hydroxy-4-phosphobutanoate <=> O-Phospho-4-hydroxy-L-threonine. O-Phospho-4-hydroxy-L-threonine + 2-Oxoglutarate <=> 2-Oxo-3-hydroxy-4-phosphobutanoate + L-Glutamate (R05085, EC 2.6.1.52). Catalysed by phosphoserine aminotransferase: A8L33_13440.
- Pyridoxine phosphate => Pyridoxal phosphate. Pyridoxine phosphate + Oxygen <=> Hydrogen peroxide + Pyridoxal phosphate (R00278, EC 1.4.3.5). Catalysed by pyridoxamine 5'-phosphate oxidase: A8L33_04970.
- (2R)-O-Phospho-3-sulfolactate => (2R)-3-Sulfolactate. (2R)-O-Phospho-3-sulfolactate + H2O <=> (2R)-3-Sulfolactate + Orthophosphate (R05789, EC 3.1.3.71). Catalysed by 2-phosphosulfolactate phosphatase: A8L33_05685.
- D-Ribose 5-phosphate + D-Glyceraldehyde 3-phosphate + L-Glutamine => Pyridoxal phosphate. D-Ribose 5-phosphate + D-Glyceraldehyde 3-phosphate + L-Glutamine <=> Pyridoxal phosphate + L-Glutamate + 3 H2O + Orthophosphate (R10089, EC 4.3.3.6). Catalysed by pyridoxal 5'-phosphate synthase pdxS subunit: A8L33_09930; pyridoxal 5'-phosphate synthase pdxT subunit: A8L33_09935.
- Chorismate => 4-Amino-4-deoxychorismate. Chorismate + L-Glutamine <=> 4-Amino-4-deoxychorismate + L-Glutamate (R01716, EC 2.6.1.85). Catalysed by para-aminobenzoate synthetase component II: A8L33_03860; para-aminobenzoate synthetase component I: A8L33_10835.
- 4-Amino-4-deoxychorismate => 4-Aminobenzoate. 4-Amino-4-deoxychorismate <=> 4-Aminobenzoate + Pyruvate (R05553, EC 4.1.3.38). Catalysed by 4-amino-4-deoxychorismate lyase: A8L33_13685.
- Phylloquinone => Phylloquinol. Phylloquinone + NADH + H+ <=> Phylloquinol + NAD+ (R03816, EC 1.6.5.2). Catalysed by NAD(P)H dehydrogenase (quinone): A8L33_01070.
- Heme => Heme O. Heme + H2O + trans,trans-Farnesyl diphosphate <=> Heme O + Diphosphate (R07411, EC 2.5.1.141). Catalysed by heme o synthase: A8L33_09500.
- Heme O => Heme A. Heme O + H2O + 2 Acceptor <=> Heme A + 2 Reduced acceptor (R07412, EC 1.17.99.9). Catalysed by heme a synthase: A8L33_09510.
- GTP => 7,8-Dihydroneopterin 3'-triphosphate. GTP + H2O <=> 7,8-Dihydroneopterin 3'-triphosphate + Formate (R00424, EC 3.5.4.16). Catalysed by GTP cyclohydrolase IA: A8L33_04845.
- 4-Methyl-5-(2-phosphooxyethyl)thiazole + 4-Amino-5-hydroxymethyl-2-methylpyrimidine diphosphate => Thiamin monophosphate. 4-Amino-5-hydroxymethyl-2-methylpyrimidine diphosphate + 4-Methyl-5-(2-phosphooxyethyl)thiazole <=> Diphosphate + Thiamin monophosphate (R03223, EC 2.5.1.3). Catalysed by thiamine-phosphate pyrophosphorylase: A8L33_06420.
- Menaquinone => Menaquinol. Menaquinone + H+ + NADH <=> Menaquinol + NAD+ (R02964, EC 1.6.5.2). Catalysed by NAD(P)H dehydrogenase (quinone): A8L33_01070.
- NAD+ => NADP+. ATP + NAD+ <=> ADP + NADP+ (R00104, EC 2.7.1.23). Catalysed by NAD+ kinase: A8L33_08745.
- Dihydrofolate <=> Folate. Dihydrofolate + NAD+ <=> Folate + NADH + H+ (R02235, EC 1.5.1.3). Catalysed by dihydrofolate reductase: A8L33_08475.
- Folate => Tetrahydrofolate. Tetrahydrofolate + 2 NAD+ <=> Folate + 2 NADH + 2 H+ (R00937, EC 1.5.1.3). Catalysed by dihydrofolate reductase: A8L33_08475.
- Tetrahydrofolate <=> THF-L-glutamate. ATP + Tetrahydrofolate + L-Glutamate <=> ADP + Orthophosphate + THF-L-glutamate (R00942, EC 6.3.2.17). Catalysed by dihydrofolate synthase / folylpolyglutamate synthase: A8L33_11015.
- Folate => Tetrahydrofolate. Tetrahydrofolate + 2 NADP+ <=> Folate + 2 NADPH + 2 H+ (R00940, EC 1.5.1.3). Catalysed by dihydrofolate reductase: A8L33_08475.
- Dihydrofolate <=> Folate. Dihydrofolate + NADP+ <=> Folate + NADPH + H+ (R02236, EC 1.5.1.3). Catalysed by dihydrofolate reductase: A8L33_08475.
- 4-Amino-5-hydroxymethyl-2-methylpyrimidine => 4-Amino-2-methyl-5-(phosphooxymethyl)pyrimidine. ATP + 4-Amino-5-hydroxymethyl-2-methylpyrimidine <=> ADP + 4-Amino-2-methyl-5-(phosphooxymethyl)pyrimidine (R03471, EC 2.7.1.49). Catalysed by hydroxymethylpyrimidine/phosphomethylpyrimidine kinase: A8L33_06425.
- 5-(2-Hydroxyethyl)-4-methylthiazole => 4-Methyl-5-(2-phosphooxyethyl)thiazole. ATP + 5-(2-Hydroxyethyl)-4-methylthiazole <=> ADP + 4-Methyl-5-(2-phosphooxyethyl)thiazole (R04448, EC 2.7.1.50). Catalysed by hydroxyethylthiazole kinase: A8L33_06415.
- Enzyme N6-(dihydrolipoyl)lysine <=> Enzyme N6-(lipoyl)lysine. Enzyme N6-(dihydrolipoyl)lysine + NAD+ <=> Enzyme N6-(lipoyl)lysine + NADH + H+ (R07618, EC 1.8.1.4). Catalysed by dihydrolipoyl dehydrogenase: A8L33_09035, A8L33_10495.
- Pyridoxal <=> Pyridoxal phosphate. ATP + Pyridoxal <=> ADP + Pyridoxal phosphate (R00174, EC 2.7.1.35). Catalysed by pyridoxine kinase: A8L33_09920.
- L-Methionine => S-Adenosyl-L-methionine. Orthophosphate + Diphosphate + S-Adenosyl-L-methionine <=> ATP + L-Methionine + H2O (R00177, EC 2.5.1.6). Catalysed by S-adenosylmethionine synthetase: A8L33_10145.
- Nicotinamide => Nicotinate. Nicotinamide + H2O <=> Nicotinate + Ammonia (R01268, EC 3.5.1.19). Catalysed by nicotinamidase/pyrazinamidase: A8L33_13725.
- Nicotinate => Nicotinate D-ribonucleotide. Nicotinate D-ribonucleotide + Diphosphate + ADP + Orthophosphate <=> Nicotinate + 5-Phospho-alpha-D-ribose 1-diphosphate + ATP + H2O + H+ (R01724, EC 6.3.4.21). Catalysed by nicotinate phosphoribosyltransferase: A8L33_11855.
- Pyridoxine <=> Pyridoxine phosphate. ATP + Pyridoxine <=> ADP + Pyridoxine phosphate (R01909, EC 2.7.1.35). Catalysed by pyridoxine kinase: A8L33_09920.
- L-Cysteine => [Enzyme]-S-sulfanylcysteine. [Enzyme]-cysteine + L-Cysteine <=> [Enzyme]-S-sulfanylcysteine + L-Alanine (R07460, EC 2.8.1.7). Catalysed by cysteine desulfurase: A8L33_11250, A8L33_12250.
- Octanoic acid => [Lipoyl-carrier protein E2]-N6-octanoyl-L-lysine. ATP + Octanoic acid + Lipoyl-carrier protein E2 <=> [Lipoyl-carrier protein E2]-N6-octanoyl-L-lysine + AMP + Diphosphate (R12429, EC 6.3.1.20). Catalysed by lipoate---protein ligase: A8L33_01800.
- 7,8-Dihydrobiopterin => Tetrahydrobiopterin. Tetrahydrobiopterin + NADP+ <=> 7,8-Dihydrobiopterin + NADPH + H+ (R11765, EC 1.5.1.3). Catalysed by dihydrofolate reductase: A8L33_08475.
- THF-polyglutamate <=> THF-polyglutamate. ATP + THF-polyglutamate(n) + L-Glutamate <=> ADP + Orthophosphate + THF-polyglutamate(n+1) (R04241, EC 6.3.2.17). Catalysed by dihydrofolate synthase / folylpolyglutamate synthase: A8L33_11015.

[Modules complete in this genome]
- Adenine ribonucleotide biosynthesis, IMP => ADP,ATP (M00049)
- Pyrimidine ribonucleotide biosynthesis, UMP => UDP/UTP,CDP/CTP (M00052)
- NAD biosynthesis, aspartate => quinolinate => NAD (M00115)
- Coenzyme A biosynthesis, pantothenate => CoA (M00120)
- Lipoic acid biosynthesis, plants and bacteria, octanoyl-ACP => dihydrolipoyl-E2/H (M00881)
- Pyridoxal phosphate biosynthesis, R5P + glyceraldehyde-3P + glutamine => pyridoxal-P (M00916)
